Metabolic pathways - Cylindrospermopsis raciborskii (part 4 of 6)
KEGG pathway crk01100
Organism: Cylindrospermopsis raciborskii (Prokaryotes > Bacteria > Cyanobacteriota > Cylindrospermopsis)
Projected from a reference pathway through KEGG orthologs, so not all of it need apply to this organism.

## Deoxyribonucleotide biosynthesis, ADP/GDP/CDP/UDP => dATP/dGTP/dCTP/dUTP (module M00053, partly present)
Step 3: New starting compound: GDP <=> dGDP. Reaction R02019. No gene is listed for this step.
Step 4: dGDP <=> dGTP. ATP + dGDP <=> ADP + dGTP (R01857, EC 2.7.4.6). Catalysed by nucleoside-diphosphate kinase: ndk.
Step 5: New starting compound: CDP <=> dCDP. Reaction R02024. No gene is listed for this step.
Step 6: dCDP <=> dCTP. ATP + dCDP <=> ADP + dCTP (R02326, EC 2.7.4.6). Catalysed by nucleoside-diphosphate kinase: ndk.
Step 7: New starting compound: UDP <=> dUDP. Reaction R02018. No gene is listed for this step.
Step 8: dUDP <=> dUTP. ATP + dUDP <=> ADP + dUTP (R02331, EC 2.7.4.6). Catalysed by nucleoside-diphosphate kinase: ndk.

## Pyrimidine deoxyribonucleotide biosynthesis, UDP => dTTP (module M00938, partly present)
Step 1: UDP <=> dUDP. Reaction R02018. No gene is listed for this step.
Step 2: dUDP <=> dUTP. Reaction R02331 (ndk), as in step 8 of module M00053.
Step 3: dUTP <=> dUMP. Reaction R02100. No gene is listed for this step.
Step 4: dUMP <=> dTMP. dUMP + 5,10-Methylenetetrahydrofolate <=> Dihydrofolate + dTMP (R02101, EC 2.1.1.45). Catalysed by thymidylate synthase: L3I90_02855.
Step 5: dTMP <=> dTDP. ATP + dTMP <=> ADP + dTDP (R02094, EC 2.7.4.9). Catalysed by dTMP kinase: tmk (L3I90_15625).
Step 6: dTDP <=> dTTP. ATP + dTDP <=> ADP + dTTP (R02093, EC 2.7.4.6). Catalysed by nucleoside-diphosphate kinase: ndk.

## Adenine ribonucleotide degradation, AMP => Urate (module M00958, partly present)
Step 1: AMP <=> IMP. Reaction R00181. No gene is listed for this step.
Step 2: IMP <=> Inosine. IMP + H2O <=> Inosine + Orthophosphate (R01126, EC 3.1.3.5). Catalysed by 5'/3'-nucleotidase: surE (L3I90_10650).
Step 3: From the substrate of step 1: AMP <=> Adenosine. AMP + H2O <=> Adenosine + Orthophosphate (R00183, EC 3.1.3.5). Catalysed by 5'/3'-nucleotidase: surE.
Step 4: Adenosine <=> Inosine. Adenosine + H2O <=> Inosine + Ammonia (R01560, EC 3.5.4.4). Catalysed by purine-nucleoside/S-methyl-5'-thioadenosine phosphorylase / adenosine deaminase: pgeF (L3I90_07140).
Step 5: Inosine <=> Hypoxanthine. Inosine + Orthophosphate <=> Hypoxanthine + alpha-D-Ribose 1-phosphate (R01863, EC 2.4.2.1). Catalysed by purine-nucleoside/S-methyl-5'-thioadenosine phosphorylase / adenosine deaminase: pgeF.
Step 6: Hypoxanthine <=> Xanthine. Reaction R01768 or R01769. No gene is listed for this step.
Step 7: Xanthine <=> Urate. Reaction R02103 or R02107. No gene is listed for this step.

## Phenylalanine biosynthesis, chorismate => phenylpyruvate => phenylalanine (module M00024, partly present)
Step 1: Chorismate <=> Prephenate (R01715, EC 5.4.99.5). Catalysed by chorismate mutase: aroH (L3I90_08630).
Step 2: Prephenate <=> Phenylpyruvate. Prephenate <=> Phenylpyruvate + H2O + CO2 (R01373, EC 4.2.1.51). Catalysed by prephenate dehydratase: pheA (L3I90_16735).
Step 3: Phenylpyruvate <=> L-Phenylalanine. L-Phenylalanine + 2-Oxoglutarate <=> Phenylpyruvate + L-Glutamate (R00694, EC 2.6.1.1, 2.6.1.9). Catalysed by aspartate aminotransferase: L3I90_02180; histidinol-phosphate aminotransferase: L3I90_04140.

## Methionine degradation (module M00035, partly present)
Step 1: L-Methionine <=> S-Adenosyl-L-methionine. Orthophosphate + Diphosphate + S-Adenosyl-L-methionine <=> ATP + L-Methionine + H2O (R00177, EC 2.5.1.6). Catalysed by S-adenosylmethionine synthetase: metK (L3I90_00985).
Step 2: S-Adenosyl-L-methionine <=> S-Adenosyl-L-homocysteine. S-Adenosyl-L-methionine + DNA cytosine <=> S-Adenosyl-L-homocysteine + 5-Methylcytosine in DNA (R04858, EC 2.1.1.37). Catalysed by DNA (cytosine-5)-methyltransferase 1: L3I90_03635, L3I90_07360.
Step 3: S-Adenosyl-L-homocysteine <=> L-Homocysteine. S-Adenosyl-L-homocysteine + H2O <=> Adenosine + L-Homocysteine (R00192, EC 3.13.2.1). Catalysed by adenosylhomocysteinase: ahcY (L3I90_08030).
Step 4: L-Serine + L-Homocysteine <=> L-Cystathionine. Reaction R01290. No gene is listed for this step.

## C1-unit interconversion, prokaryotes (module M00140, partly present)
Step 1: Tetrahydrofolate <=> 5,10-Methylenetetrahydrofolate. 5,10-Methylenetetrahydrofolate + Glycine + H2O <=> Tetrahydrofolate + L-Serine (R00945, EC 2.1.2.1). Catalysed by glycine hydroxymethyltransferase: L3I90_06395.
Step 2: 5,10-Methylenetetrahydrofolate <=> 5,10-Methenyltetrahydrofolate. 5,10-Methylenetetrahydrofolate + NADP+ <=> 5,10-Methenyltetrahydrofolate + NADPH (R01220, EC 1.5.1.5). Catalysed by methylenetetrahydrofolate dehydrogenase (NADP+) / methenyltetrahydrofolate cyclohydrolase: folD (L3I90_04445).
Step 3: 5,10-Methenyltetrahydrofolate <=> 10-Formyltetrahydrofolate. 5,10-Methenyltetrahydrofolate + H2O <=> 10-Formyltetrahydrofolate + H+ (R01655, EC 3.5.4.9). Catalysed by methylenetetrahydrofolate dehydrogenase (NADP+) / methenyltetrahydrofolate cyclohydrolase: folD.
Step 4: 10-Formyltetrahydrofolate <=> Tetrahydrofolate. Reaction R00943. No gene is listed for this step.

## Pantothenate biosynthesis, valine/L-aspartate => pantothenate (module M00119, partly present)
Step 1: L-Valine <=> 3-Methyl-2-oxobutanoic acid. Reaction R01214. No gene is listed for this step.
Step 2: 3-Methyl-2-oxobutanoic acid <=> 2-Dehydropantoate. 5,10-Methylenetetrahydrofolate + 3-Methyl-2-oxobutanoic acid + H2O <=> Tetrahydrofolate + 2-Dehydropantoate (R01226, EC 2.1.2.11). Catalysed by 3-methyl-2-oxobutanoate hydroxymethyltransferase: panB (L3I90_07750).
Step 3: 2-Dehydropantoate <=> (R)-Pantoate. Reaction R02472. No gene is listed for this step.
Step 4: New starting compound: L-Aspartate <=> beta-Alanine. L-Aspartate <=> beta-Alanine + CO2 (R00489, EC 4.1.1.11). Catalysed by aspartate 1-decarboxylase: L3I90_10410.
Step 5: (R)-Pantoate + beta-Alanine <=> Pantothenate. ATP + (R)-Pantoate + beta-Alanine <=> AMP + Diphosphate + Pantothenate (R02473, EC 6.3.2.1). Catalysed by pantoate ligase / CMP/dCMP kinase: L3I90_15115.

## Isoleucine biosynthesis, pyruvate => 2-oxobutanoate (module M00535, partly present)
Step 1: Pyruvate <=> (R)-2-Methylmalate. Reaction R07399. No gene is listed for this step.
Step 2: (R)-2-Methylmalate <=> 2-Methylmaleate. (R)-2-Methylmalate <=> 2-Methylmaleate + H2O (R03896, EC 4.2.1.35). Catalysed by 3-isopropylmalate/(R)-2-methylmalate dehydratase large subunit: leuC; 3-isopropylmalate/(R)-2-methylmalate dehydratase small subunit: L3I90_12860.
Step 3: 2-Methylmaleate <=> D-erythro-3-Methylmalate. 2-Methylmaleate + H2O <=> D-erythro-3-Methylmalate (R03898, EC 4.2.1.35). Catalysed by 3-isopropylmalate/(R)-2-methylmalate dehydratase large subunit: leuC; 3-isopropylmalate/(R)-2-methylmalate dehydratase small subunit: L3I90_12860.
Step 4: D-erythro-3-Methylmalate <=> 2-Oxobutanoate. 2-Oxobutanoate + CO2 + NADH + H+ <=> D-erythro-3-Methylmalate + NAD+ (R00994, EC 1.1.1.85). Catalysed by 3-isopropylmalate dehydrogenase: leuB.

## Thiamine biosynthesis, archaea, AIR (+ NAD+) => TMP/TPP (module M00896, partly present)
Step 1: Glycine + NAD+ <=> ADP-5-ethyl-4-methylthiazole-2-carboxylate. Reaction R12026. No gene is listed for this step.
Step 2: ADP-5-ethyl-4-methylthiazole-2-carboxylate <=> 2-(2-Carboxy-4-methylthiazol-5-yl)ethyl phosphate. Reaction R10711. No gene is listed for this step.
Step 3: New starting compound: Aminoimidazole ribotide <=> 4-Amino-2-methyl-5-(phosphooxymethyl)pyrimidine. Aminoimidazole ribotide + S-Adenosyl-L-methionine <=> 4-Amino-2-methyl-5-(phosphooxymethyl)pyrimidine + 5'-Deoxyadenosine + L-Methionine + Formate + CO (R03472, EC 4.1.99.17). Catalysed by phosphomethylpyrimidine synthase: thiC (L3I90_15945).
Step 4: 4-Amino-2-methyl-5-(phosphooxymethyl)pyrimidine <=> 4-Amino-5-hydroxymethyl-2-methylpyrimidine diphosphate. Reaction R04509. No gene is listed for this step.
Step 5: 4-Amino-5-hydroxymethyl-2-methylpyrimidine diphosphate + 2-(2-Carboxy-4-methylthiazol-5-yl)ethyl phosphate <=> Thiamin monophosphate. 4-Amino-5-hydroxymethyl-2-methylpyrimidine diphosphate + 2-(2-Carboxy-4-methylthiazol-5-yl)ethyl phosphate <=> Thiamin monophosphate + Diphosphate + CO2 (R10712, EC 2.5.1.3). Catalysed by thiamine-phosphate pyrophosphorylase: L3I90_09980.
Step 6: Thiamin monophosphate <=> Thiamin diphosphate. ATP + Thiamin monophosphate <=> ADP + Thiamin diphosphate (R00617, EC 2.7.4.16). Catalysed by thiamine-monophosphate kinase: L3I90_07910.

## Polyamine biosynthesis, arginine => agmatine => putrescine => spermidine (module M00133, partly present)
Step 1: L-Arginine <=> Agmatine. L-Arginine <=> Agmatine + CO2 (R00566, EC 4.1.1.19). Catalysed by arginine decarboxylase: speA (L3I90_03520).
Step 2: Agmatine <=> Putrescine. Agmatine + H2O <=> Putrescine + Urea (R01157, EC 3.5.3.11). Catalysed by agmatinase: L3I90_01545, L3I90_13750.
Step 3: New starting compound: S-Adenosyl-L-methionine <=> S-Adenosylmethioninamine. Reaction R00178. No gene is listed for this step.
Step 4: S-Adenosylmethioninamine + Putrescine <=> Spermidine. Reaction R01920. No gene is listed for this step.

## Triacylglycerol biosynthesis (module M00089, partly present)
Step 1: sn-Glycerol 3-phosphate <=> 1-Acyl-sn-glycerol 3-phosphate. Reaction R00851. No gene is listed for this step.
Step 2: 1-Acyl-sn-glycerol 3-phosphate <=> Phosphatidate. Phosphatidate + CoA <=> 1-Acyl-sn-glycerol 3-phosphate + Acyl-CoA (R02241, EC 2.3.1.51). Catalysed by 1-acyl-sn-glycerol-3-phosphate acyltransferase: L3I90_07990.
Step 3: Phosphatidate <=> 1,2-Diacyl-sn-glycerol. Reaction R02239. No gene is listed for this step.
Step 4: 1,2-Diacyl-sn-glycerol <=> Triacylglycerol. Triacylglycerol + CoA <=> 1,2-Diacyl-sn-glycerol + Acyl-CoA (R02251, EC 2.3.1.20). Catalysed by diacylglycerol/phytol O-acyltransferase: L3I90_13005.

## Guanine ribonucleotide degradation, GMP => Urate (module M00959, partly present)
Step 1: GMP <=> Guanosine. GMP + H2O <=> Guanosine + Orthophosphate (R01227, EC 3.1.3.5). Catalysed by 5'/3'-nucleotidase: surE.
Step 2: Guanosine <=> Guanine. Guanosine + Orthophosphate <=> Guanine + alpha-D-Ribose 1-phosphate (R02147, EC 2.4.2.1). Catalysed by purine-nucleoside/S-methyl-5'-thioadenosine phosphorylase / adenosine deaminase: pgeF.
Step 3: Guanine <=> Xanthine. Reaction R01676. No gene is listed for this step.
Step 4: Xanthine <=> Urate. Reaction R02103 or R02107. No gene is listed for this step.

## GDP-DDmanHep biosynthesis, sedoheptulose-7P => GDP-DDmanHep (module M01028, partly present)
Step 1: Sedoheptulose 7-phosphate <=> D-glycero-alpha-D-manno-Heptose 7-phosphate (R09769, EC 5.3.1.28). Catalysed by D-sedoheptulose 7-phosphate isomerase: L3I90_05430.
Step 2: D-glycero-alpha-D-manno-Heptose 7-phosphate <=> D-glycero-alpha-D-manno-Heptose 1,7-bisphosphate. D-glycero-alpha-D-manno-Heptose 7-phosphate + ATP <=> D-glycero-alpha-D-manno-Heptose 1,7-bisphosphate + ADP (R09770, EC 2.7.1.168). Catalysed by D-glycero-alpha-D-manno-heptose-7-phosphate kinase: L3I90_05440.
Step 3: D-glycero-alpha-D-manno-Heptose 1,7-bisphosphate <=> D-glycero-alpha-D-manno-Heptose 1-phosphate. Reaction R09771. No gene is listed for this step.
Step 4: D-glycero-alpha-D-manno-Heptose 1-phosphate <=> GDP-D-glycero-alpha-D-manno-heptose. Reaction R09772. No gene is listed for this step.

## UDP-QuiNAc biosynthesis, UDP-GlcNAc => UDP-QuiNAc (module M01009, partly present)
Step 1: UDP-N-acetyl-alpha-D-glucosamine <=> UDP-2-acetamido-4-dehydro-2,6-dideoxyglucose. Reaction R10266. No gene is listed for this step.
Step 2: UDP-2-acetamido-4-dehydro-2,6-dideoxyglucose <=> UDP-2-acetamido-2,6-dideoxy-alpha-D-glucose. UDP-2-acetamido-4-dehydro-2,6-dideoxyglucose + NADPH + H+ <=> UDP-2-acetamido-2,6-dideoxy-alpha-D-glucose + NADP+ (R12556, EC 1.1.1.426). Catalysed by UDP-N-acetyl-alpha-D-quinovosamine dehydrogenase: L3I90_05315, L3I90_05325. Alternatively: UDP-2-acetamido-4-dehydro-2,6-dideoxyglucose + NADH + H+ <=> UDP-2-acetamido-2,6-dideoxy-alpha-D-glucose + NAD+ (R12760, EC 1.1.1.426). Catalysed by UDP-N-acetyl-alpha-D-quinovosamine dehydrogenase: L3I90_05315, L3I90_05325.

## Further reactions
- Delta7-Avenasterol <=> 5-Dehydroavenasterol. Delta7-Avenasterol + 2 Ferrocytochrome b5 + Oxygen + 2 H+ <=> 5-Dehydroavenasterol + 2 Ferricytochrome b5 + 2 H2O (R07486, EC 1.14.19.20). Catalysed by Delta7-sterol 5-desaturase: L3I90_11930.
- Episterol <=> 5-Dehydroepisterol. Episterol + 2 Ferrocytochrome b5 + Oxygen + 2 H+ <=> 5-Dehydroepisterol + 2 Ferricytochrome b5 + 2 H2O (R07491, EC 1.14.19.20). Catalysed by Delta7-sterol 5-desaturase: L3I90_11930.
- 3-Oxopropanoate <=> 3-Hydroxypropanoate. 3-Hydroxypropanoate + NADP+ <=> 3-Oxopropanoate + NADPH + H+ (R09289, EC 1.1.1.-). Catalysed by 3-hydroxy acid dehydrogenase / malonic semialdehyde reductase: L3I90_09110.
- trans,trans-Farnesyl diphosphate <=> Presqualene diphosphate. 2 trans,trans-Farnesyl diphosphate <=> Diphosphate + Presqualene diphosphate (R00702, EC 2.5.1.21). Catalysed by farnesyl-diphosphate farnesyltransferase: L3I90_15020.
- Presqualene diphosphate <=> Squalene. Presqualene diphosphate + NADPH + H+ <=> Diphosphate + Squalene + NADP+ (R02872, EC 2.5.1.21). Catalysed by farnesyl-diphosphate farnesyltransferase: L3I90_15020.
- Lathosterol <=> 7-Dehydrocholesterol. Lathosterol + 2 Ferrocytochrome b5 + Oxygen + 2 H+ <=> 7-Dehydrocholesterol + 2 Ferricytochrome b5 + 2 H2O (R07215, EC 1.14.19.20). Catalysed by Delta7-sterol 5-desaturase: L3I90_11930.
- Acetaldehyde <=> Acetyl-CoA. Acetaldehyde + CoA + NAD+ <=> Acetyl-CoA + NADH + H+ (R00228, EC 1.2.1.10). Catalysed by acetaldehyde dehydrogenase / alcohol dehydrogenase: adhE (L3I90_15265).
- 5'-Methylthioadenosine <=> S-Methyl-5-thio-D-ribose 1-phosphate. 5'-Methylthioadenosine + Orthophosphate <=> Adenine + S-Methyl-5-thio-D-ribose 1-phosphate (R01402, EC 2.4.2.28). Catalysed by 5'-methylthioadenosine phosphorylase: L3I90_10075; purine-nucleoside/S-methyl-5'-thioadenosine phosphorylase / adenosine deaminase: pgeF.
- S-Methyl-5-thio-D-ribose 1-phosphate <=> S-Methyl-5-thio-D-ribulose 1-phosphate (R04420, EC 5.3.1.23). Catalysed by methylthioribose-1-phosphate isomerase: mtnA (L3I90_12445).
- trans-Anhydromevalonate 5-phosphate <=> Isopentenyl phosphate. trans-Anhydromevalonate 5-phosphate <=> Isopentenyl phosphate + CO2 (R12895, EC 4.1.1.126). Catalysed by flavin prenyltransferase: L3I90_14685.
- Dolichyl phosphate D-mannose + [Protein]-L-serine <=> (Man)1 (Ser/Thr)1. Dolichyl phosphate D-mannose + [Protein]-L-serine <=> Dolichyl phosphate + G13027 (R07620, EC 2.4.1.109). Catalysed by dolichyl-phosphate-mannose-protein mannosyltransferase: L3I90_06530.
- 5-Oxopentanoate <=> Glutarate. 5-Oxopentanoate + NAD+ + H2O <=> Glutarate + NADH + H+ (R02401, EC 1.2.1.20). Catalysed by succinate-semialdehyde dehydrogenase / glutarate-semialdehyde dehydrogenase: L3I90_12900.
- (S)-2-Hydroxyglutarate <=> 2-Oxoglutarate. (S)-2-Hydroxyglutarate + Quinone <=> 2-Oxoglutarate + Hydroquinone (R12217, EC 1.1.5.13). Catalysed by (S)-2-hydroxyglutarate dehydrogenase: lhgO (L3I90_11890).
- UDP-N-acetyl-alpha-D-glucosamine <=> UDP-3-O-(3-hydroxytetradecanoyl)-N-acetylglucosamine. (3R)-3-Hydroxytetradecanoyl-[acyl-carrier protein] + UDP-N-acetyl-alpha-D-glucosamine <=> Acyl-carrier protein + UDP-3-O-(3-hydroxytetradecanoyl)-N-acetylglucosamine (R04567, EC 2.3.1.129). Catalysed by UDP-N-acetylglucosamine acyltransferase: lpxA (L3I90_02495).
- UDP-3-O-(3-hydroxytetradecanoyl)-N-acetylglucosamine <=> UDP-3-O-(3-hydroxytetradecanoyl)-D-glucosamine. UDP-3-O-(3-hydroxytetradecanoyl)-N-acetylglucosamine + H2O <=> UDP-3-O-(3-hydroxytetradecanoyl)-D-glucosamine + Acetate (R04587, EC 3.5.1.108). Catalysed by UDP-3-O-[3-hydroxymyristoyl] N-acetylglucosamine deacetylase: lpxC (L3I90_02505).
- UDP-3-O-(3-hydroxytetradecanoyl)-D-glucosamine <=> UDP-2,3-bis(3-hydroxytetradecanoyl)glucosamine. UDP-3-O-(3-hydroxytetradecanoyl)-D-glucosamine + (3R)-3-Hydroxytetradecanoyl-[acyl-carrier protein] <=> UDP-2,3-bis(3-hydroxytetradecanoyl)glucosamine + Acyl-carrier protein (R04550, EC 2.3.1.191). Catalysed by UDP-3-O-[3-hydroxymyristoyl] glucosamine N-acyltransferase: lpxD (L3I90_06220).
- UDP-2,3-bis(3-hydroxytetradecanoyl)glucosamine + Lipid X <=> Lipid A disaccharide. UDP-2,3-bis(3-hydroxytetradecanoyl)glucosamine + Lipid X <=> UDP + Lipid A disaccharide (R04606, EC 2.4.1.182). Catalysed by lipid-A-disaccharide synthase: lpxB (L3I90_02490).
- D-Ribulose 1,5-bisphosphate <=> 2-Phosphoglycolate + 3-Phospho-D-glycerate. D-Ribulose 1,5-bisphosphate + Oxygen <=> 3-Phospho-D-glycerate + 2-Phosphoglycolate (R03140, EC 4.1.1.39). Catalysed by ribulose-bisphosphate carboxylase large chain: L3I90_07745; ribulose-bisphosphate carboxylase small chain: L3I90_07735.
- 2-Phosphoglycolate <=> Glycolate. 2-Phosphoglycolate + H2O <=> Glycolate + Orthophosphate (R01334, EC 3.1.3.18). Catalysed by phosphoglycolate phosphatase: L3I90_06925, L3I90_14575.
- Glycolate + Oxygen <=> Glyoxylate + Hydrogen peroxide (R00475, EC 1.1.3.15). Catalysed by glycolate dehydrogenase FAD-linked subunit: glcD (L3I90_14485); glycolate dehydrogenase FAD-binding subunit: L3I90_12505; glycolate dehydrogenase iron-sulfur subunit: L3I90_12510.
- D-Glycerate <=> 3-Phospho-D-glycerate. ATP + D-Glycerate <=> ADP + 3-Phospho-D-glycerate (R01514, EC 2.7.1.31). Catalysed by D-glycerate 3-kinase: L3I90_14280.
- 1-Deoxy-D-xylulose 5-phosphate + Iminoglycine + Thiocarboxy-[sulfur-carrier protein] <=> 2-[(2R,5Z)-2-Carboxy-4-methylthiazol-5(2H)-ylidene]ethyl phosphate. 1-Deoxy-D-xylulose 5-phosphate + Iminoglycine + Thiocarboxy-[sulfur-carrier protein] <=> 2-[(2R,5Z)-2-Carboxy-4-methylthiazol-5(2H)-ylidene]ethyl phosphate + Sulfur-carrier protein + 2 H2O (R10247, EC 2.8.1.10). Catalysed by thiazole synthase: thiO (L3I90_08070).
- Chorismate <=> 4-Hydroxybenzoate. 4-Hydroxybenzoate + Pyruvate <=> Chorismate (R01302, EC 4.1.3.40). Catalysed by chorismate lyase: L3I90_02460.
- 4-Hydroxybenzoate + all-trans-Polyprenyl diphosphate <=> 4-Hydroxy-3-polyprenylbenzoate. all-trans-Polyprenyl diphosphate + 4-Hydroxybenzoate <=> 4-Hydroxy-3-polyprenylbenzoate + Diphosphate (R05000, EC 2.5.1.39). Catalysed by 4-hydroxybenzoate polyprenyltransferase: L3I90_12965.
- 4-Hydroxy-3-polyprenylbenzoate <=> 2-Polyprenylphenol. 2-Polyprenylphenol + CO2 <=> 4-Hydroxy-3-polyprenylbenzoate (R04985, EC 4.1.1.98). Catalysed by 4-hydroxy-3-polyprenylbenzoate decarboxylase: L3I90_01265; flavin prenyltransferase: L3I90_14685.
- 2-Polyprenyl-6-methoxyphenol <=> 2-Methoxy-6-all-trans-polyprenyl-1,4-benzoquinol. 2-Polyprenyl-6-methoxyphenol + Oxygen <=> 2-Methoxy-6-all-trans-polyprenyl-1,4-benzoquinol + H2O (R12658, EC 1.14.13.-). Catalysed by 2-octaprenyl-6-methoxyphenol hydroxylase: L3I90_10470.
- Xylitol <=> D-Xylulose. Xylitol + NAD+ <=> D-Xylulose + NADH + H+ (R01896, EC 1.1.1.14). Catalysed by L-iditol 2-dehydrogenase: L3I90_00540, L3I90_13610.
- N-Succinyl-2-L-amino-6-oxoheptanedioate <=> N-Succinyl-LL-2,6-diaminoheptanedioate. N-Succinyl-LL-2,6-diaminoheptanedioate + 2-Oxoglutarate <=> N-Succinyl-2-L-amino-6-oxoheptanedioate + L-Glutamate (R04475, EC 2.6.1.17). Catalysed by acetylornithine/N-succinyldiaminopimelate aminotransferase: L3I90_08935.
- L-Homocysteine <=> L-Methionine. 5-Methyltetrahydrofolate + L-Homocysteine <=> Tetrahydrofolate + L-Methionine (R00946, EC 2.1.1.13). Catalysed by 5-methyltetrahydrofolate--homocysteine methyltransferase: metH (L3I90_13180).
- Coproporphyrin III <=> Fe-coproporphyrin III. Fe-coproporphyrin III + 2 H+ <=> Coproporphyrin III + Fe2+ (R11329, EC 4.99.1.9). Catalysed by protoporphyrin/coproporphyrin ferrochelatase: L3I90_03960, hemH.
- (Z)-But-2-ene-1,2,3-tricarboxylate <=> (2S,3R)-3-Hydroxybutane-1,2,3-tricarboxylate. (2S,3R)-3-Hydroxybutane-1,2,3-tricarboxylate <=> (Z)-But-2-ene-1,2,3-tricarboxylate + H2O (R04425, EC 4.2.1.99). Catalysed by aconitate hydratase 2 / 2-methylisocitrate dehydratase: acnB.
- Oxaloacetate <=> L-Aspartate. L-Aspartate + 2-Oxoglutarate <=> Oxaloacetate + L-Glutamate (R00355, EC 2.6.1.1). Catalysed by aspartate aminotransferase: L3I90_02180.
- Anthraniloyl-CoA <=> 2-Methylquinolin-4-ol. Anthraniloyl-CoA + 2 Malonyl-CoA <=> 2-Methylquinolin-4-ol + 3 CO2 + 3 CoA (R12049, EC 2.3.1.-). Catalysed by acyl carrier protein: acpP (L3I90_09410).
- Indoleglycerol phosphate <=> Indole. Indoleglycerol phosphate <=> Indole + D-Glyceraldehyde 3-phosphate (R02340, EC 4.2.1.20). Catalysed by tryptophan synthase alpha chain: trpA; tryptophan synthase beta chain: trpB.
- Nitrogen <=> Ammonia. 16 ATP + Nitrogen + 8 Reduced ferredoxin + 8 H+ + 16 H2O <=> 16 Orthophosphate + 16 ADP + 8 Oxidized ferredoxin + 2 Ammonia + Hydrogen (R05185, EC 1.18.6.1). Catalysed by nitrogenase molybdenum-iron protein alpha chain: nifD (L3I90_03120); nitrogenase iron protein NifH: nifH (L3I90_03125); nitrogenase molybdenum-iron protein beta chain: nifK (L3I90_03115).
- Acetate <=> Acetyl-CoA. ATP + Acetate + CoA <=> AMP + Diphosphate + Acetyl-CoA (R00235, EC 6.2.1.1). Catalysed by acetyl-CoA synthetase: acs (L3I90_10580).
- 5,10-Methylenetetrahydrofolate <=> 5-Methyltetrahydrofolate. 5-Methyltetrahydrofolate + NAD+ <=> 5,10-Methylenetetrahydrofolate + NADH + H+ (R07168, EC 1.5.1.54). Catalysed by methylenetetrahydrofolate reductase (NADH): L3I90_03220.
- 3-Amino-2-oxopropyl phosphate <=> Pyridoxine phosphate. 3-Amino-2-oxopropyl phosphate + 1-Deoxy-D-xylulose 5-phosphate <=> Pyridoxine phosphate + Orthophosphate + 2 H2O (R05838, EC 2.6.99.2). Catalysed by pyridoxine 5-phosphate synthase: L3I90_04415.
- Pyridoxine phosphate <=> Pyridoxal phosphate. Pyridoxine phosphate + Oxygen <=> Hydrogen peroxide + Pyridoxal phosphate (R00278, EC 1.4.3.5). Catalysed by pyridoxamine 5'-phosphate oxidase: pdxH (L3I90_03500).
- L-4-Hydroxyphenylglycine + L-Arginine + L-Serine <=> Nocardicin G. 5 ATP + 3 L-4-Hydroxyphenylglycine + L-Arginine + L-Serine + H2O <=> 5 AMP + 5 Diphosphate + Nocardicin G + L-4-Hydroxyphenylglycyl-L-arginine (R10880). Catalysed by MbtH protein: L3I90_08790.
- 2-Dehydro-3-deoxy-6-phospho-D-gluconate <=> D-Glyceraldehyde 3-phosphate + Pyruvate (R05605, EC 4.1.2.14). Catalysed by 2-dehydro-3-deoxyphosphogluconate aldolase / (4S)-4-hydroxy-2-oxoglutarate aldolase: L3I90_09975.
- Thiamin monophosphate <=> Thiamine. Thiamin monophosphate + H2O <=> Thiamine + Orthophosphate (R02135, EC 3.1.3.100). Catalysed by ribosome biogenesis GTPase / thiamine phosphate phosphatase: rsgA (L3I90_02025).
- UDP-N-acetyl-alpha-D-glucosamine <=> UDP-2-acetamido-2,6-dideoxy-beta-L-arabino-hexos-4-ulose. UDP-N-acetyl-alpha-D-glucosamine <=> UDP-2-acetamido-2,6-dideoxy-beta-L-arabino-hexos-4-ulose + H2O (R09697, EC 4.2.1.115). Catalysed by UDP-N-acetylglucosamine 4,6-dehydratase: pseB (L3I90_05105).
- 2-trans,6-trans-Farnesal <=> Farnesoic acid. 2-trans,6-trans-Farnesal + NAD+ + H2O <=> Farnesoic acid + NADH + H+ (R08146, EC 1.2.1.3). Catalysed by aldehyde dehydrogenase (NAD+): L3I90_03375.
- 5-Amino-6-(1-D-ribitylamino)uracil <=> 5-Amino-5-(4-hydroxybenzyl)-6-(D-ribitylimino)-5,6-dihydrouracil. 5-Amino-6-(1-D-ribitylamino)uracil + L-Tyrosine + S-Adenosyl-L-methionine <=> 5-Amino-5-(4-hydroxybenzyl)-6-(D-ribitylimino)-5,6-dihydrouracil + Iminoglycine + L-Methionine + 5'-Deoxyadenosine (R12161, EC 2.5.1.147). Catalysed by 5-amino-6-(D-ribitylamino)uracil---L-tyrosine 4-hydroxyphenyl transferase: cofH (L3I90_11785).
- 5-Amino-5-(4-hydroxybenzyl)-6-(D-ribitylimino)-5,6-dihydrouracil <=> 7,8-Didemethyl-8-hydroxy-5-deazariboflavin. 5-Amino-5-(4-hydroxybenzyl)-6-(D-ribitylimino)-5,6-dihydrouracil + S-Adenosyl-L-methionine <=> 7,8-Didemethyl-8-hydroxy-5-deazariboflavin + Ammonia + L-Methionine + 5'-Deoxyadenosine (R12162, EC 4.3.1.32). Catalysed by 7,8-didemethyl-8-hydroxy-5-deazariboflavin synthase: cofG (L3I90_14450).
- 7,8-Diaminononanoate <=> Dethiobiotin. ATP + 7,8-Diaminononanoate + CO2 <=> ADP + Orthophosphate + Dethiobiotin (R03182, EC 6.3.3.3). Catalysed by dethiobiotin synthetase: bioD.
- L-Threonine <=> 2-Oxobutanoate. L-Threonine <=> 2-Oxobutanoate + Ammonia (R00996, EC 4.3.1.19). Catalysed by threonine dehydratase: ilvA (L3I90_07480).
- 7,8-Dihydroneopterin 3'-triphosphate <=> 6-Pyruvoyltetrahydropterin. 7,8-Dihydroneopterin 3'-triphosphate <=> 6-Pyruvoyltetrahydropterin + Triphosphate (R04286, EC 4.2.3.12). Catalysed by 6-pyruvoyltetrahydropterin/6-carboxytetrahydropterin synthase: L3I90_09425, L3I90_11095.
- (2R)-O-Phospho-3-sulfolactate <=> (2R)-3-Sulfolactate. (2R)-O-Phospho-3-sulfolactate + H2O <=> (2R)-3-Sulfolactate + Orthophosphate (R05789, EC 3.1.3.71). Catalysed by 2-phosphosulfolactate phosphatase: L3I90_13030.
- Sedoheptulose 7-phosphate <=> D-glycero-beta-D-manno-Heptose 7-phosphate (R05645, EC 5.3.1.28). Catalysed by D-sedoheptulose 7-phosphate isomerase: L3I90_05430.
- L-Tyrosine <=> 3-(4-Hydroxyphenyl)pyruvate. L-Tyrosine + 2-Oxoglutarate <=> 3-(4-Hydroxyphenyl)pyruvate + L-Glutamate (R00734, EC 2.6.1.1, 2.6.1.9). Catalysed by aspartate aminotransferase: L3I90_02180; histidinol-phosphate aminotransferase: L3I90_04140.
- 3-(4-Hydroxyphenyl)pyruvate <=> Homogentisate. 3-(4-Hydroxyphenyl)pyruvate + Oxygen <=> Homogentisate + CO2 (R02521, EC 1.13.11.27). Catalysed by 4-hydroxyphenylpyruvate dioxygenase: hppD (L3I90_02130).
- L-Serine <=> Pyruvate. L-Serine <=> Pyruvate + Ammonia (R00220, EC 4.3.1.19). Catalysed by threonine dehydratase: ilvA.
- 3-Aminopropanal <=> beta-Alanine. 3-Aminopropanal + NAD+ + H2O <=> beta-Alanine + NADH + H+ (R00904, EC 1.2.1.3). Catalysed by aldehyde dehydrogenase (NAD+): L3I90_03375.
- D-Glucose 1-phosphate <=> CDP-glucose. CTP + D-Glucose 1-phosphate <=> Diphosphate + CDP-glucose (R00956, EC 2.7.7.33). Catalysed by glucose-1-phosphate cytidylyltransferase: rfbF (L3I90_11895).
- CDP-3,6-dideoxy-D-glucose <=> CDP-3,6-dideoxy-D-mannose (R04266, EC 5.1.3.10). Catalysed by CDP-paratose 2-epimerase: L3I90_05470, L3I90_08715.
- L-Histidine <=> Hercynine. L-Histidine + 3 S-Adenosyl-L-methionine + H+ <=> Hercynine + 3 S-Adenosyl-L-homocysteine (R01169, EC 2.1.1.44). Catalysed by L-histidine Nalpha-methyltransferase: egtD (L3I90_09895).
- Decaprenol phosphate + UDP-N-acetyl-D-glucosamine <=> GlcNAc-pyrophosphoryldecaprenol. UDP-N-acetyl-D-glucosamine + Decaprenol phosphate <=> UMP + GlcNAc-pyrophosphoryldecaprenol (R12075, EC 2.7.8.35). Catalysed by UDP-GlcNAc:undecaprenyl-phosphate/decaprenyl-phosphate GlcNAc-1-phosphate transferase: L3I90_06770.
- 1D-myo-Inositol 3-phosphate <=> myo-Inositol. 1D-myo-Inositol 3-phosphate + H2O <=> myo-Inositol + Orthophosphate (R01187, EC 3.1.3.25). Catalysed by myo-inositol-1(or 4)-monophosphatase: L3I90_03880, L3I90_15955.
- N4-Acetylaminobutanal <=> 4-Acetamidobutanoate. N4-Acetylaminobutanal + NAD+ + H2O <=> 4-Acetamidobutanoate + NADH + H+ (R05050, EC 1.2.1.3). Catalysed by aldehyde dehydrogenase (NAD+): L3I90_03375.
- 2,5-Dioxopentanoate <=> 2-Oxoglutarate. 2,5-Dioxopentanoate + NADP+ + H2O <=> 2-Oxoglutarate + NADPH + H+ (R00264, EC 1.2.1.3). Catalysed by aldehyde dehydrogenase (NAD+): L3I90_03375.
- (S)-1-Pyrroline-5-carboxylate <=> L-Proline. L-Proline + NAD+ <=> (S)-1-Pyrroline-5-carboxylate + NADH + H+ (R01248, EC 1.5.1.2). Catalysed by pyrroline-5-carboxylate reductase: proC.
- 4-Amino-5-hydroxymethyl-2-methylpyrimidine diphosphate + 4-Methyl-5-(2-phosphooxyethyl)thiazole <=> Thiamin monophosphate. 4-Amino-5-hydroxymethyl-2-methylpyrimidine diphosphate + 4-Methyl-5-(2-phosphooxyethyl)thiazole <=> Diphosphate + Thiamin monophosphate (R03223, EC 2.5.1.3). Catalysed by thiamine-phosphate pyrophosphorylase: L3I90_09980.
- 1,6-Anhydro-N-acetyl-beta-muramate <=> N-Acetylmuramic acid 6-phosphate. ATP + 1,6-Anhydro-N-acetyl-beta-muramate + H2O <=> ADP + N-Acetylmuramic acid 6-phosphate (R12755, EC 2.7.1.170). Catalysed by anhydro-N-acetylmuramic acid kinase: L3I90_10840.
- 3-Phospho-D-glycerate <=> 3-Phosphonooxypyruvate. 3-Phospho-D-glycerate + NAD+ <=> 3-Phosphonooxypyruvate + NADH + H+ (R01513, EC 1.1.1.95). Catalysed by D-3-phosphoglycerate dehydrogenase / 2-oxoglutarate reductase: serA (L3I90_14955).
- Succinate semialdehyde <=> Succinate. Succinate semialdehyde + NAD+ + H2O <=> Succinate + NADH + H+ (R00713, EC 1.2.1.16). Catalysed by succinate-semialdehyde dehydrogenase / glutarate-semialdehyde dehydrogenase: L3I90_12900.
- Succinate semialdehyde <=> Succinate. Succinate semialdehyde + NADP+ + H2O <=> Succinate + NADPH + H+ (R00714, EC 1.2.1.16, 1.2.1.79). Catalysed by succinate-semialdehyde dehydrogenase / glutarate-semialdehyde dehydrogenase: L3I90_12900.
- L-Arogenate <=> L-Tyrosine. L-Arogenate + NADP+ <=> L-Tyrosine + CO2 + NADPH + H+ (R00733, EC 1.3.1.78). Catalysed by arogenate dehydrogenase (NADP+): L3I90_12310.
- Phosphatidate <=> CDP-diacylglycerol. CTP + Phosphatidate <=> Diphosphate + CDP-diacylglycerol (R01799, EC 2.7.7.41). Catalysed by phosphatidate cytidylyltransferase: L3I90_08020.
- L-Arogenate <=> L-Phenylalanine. L-Arogenate <=> L-Phenylalanine + H2O + CO2 (R00691, EC 4.2.1.51). Catalysed by prephenate dehydratase: pheA.
- UDP-glucuronate <=> UDP-D-xylose. UDP-glucuronate <=> UDP-D-xylose + CO2 (R01384, EC 4.1.1.35). Catalysed by UDP-glucuronate decarboxylase: L3I90_02980.
- UDP-glucose <=> UDP-6-sulfoquinovose. UDP-glucose + Sulfite <=> UDP-6-sulfoquinovose + H2O (R05775, EC 3.13.1.1). Catalysed by UDP-sulfoquinovose synthase: L3I90_13280.
- gamma-L-Glutamyl-L-cysteine <=> Glutathione. ATP + gamma-L-Glutamyl-L-cysteine + Glycine <=> ADP + Orthophosphate + Glutathione (R00497, EC 6.3.2.3). Catalysed by glutathione synthase: gshB (L3I90_04535).
- Starch <=> D-Glucose 1-phosphate. Starch + Orthophosphate <=> Amylose + D-Glucose 1-phosphate (R02111, EC 2.4.1.1). Catalysed by glycogen phosphorylase: glgP (L3I90_07340); 4-alpha-glucanotransferase: malQ (L3I90_08000).
- UDP-N-acetyl-alpha-D-glucosamine <=> UDP-N-acetyl-D-mannosamine (R00420, EC 5.1.3.14). Catalysed by UDP-N-acetylglucosamine 2-epimerase (non-hydrolysing): wecB (L3I90_15035).
- Hexadecanoic acid <=> Palmitoyl-CoA. ATP + Hexadecanoic acid + CoA <=> AMP + Palmitoyl-CoA + Diphosphate (R01280, EC 6.2.1.3). Catalysed by long-chain-fatty-acid---CoA ligase: L3I90_12780.
- Ubiquinone + NADH + H+ => Ubiquinol + NAD+. Ubiquinone + NADH + H+ + 4 H+ <=> Ubiquinol + NAD+ + 4 H+ (R11945, EC 7.1.1.2). Catalysed by NAD(P)H-quinone oxidoreductase subunit 1: nuoH (L3I90_01625); NAD(P)H-quinone oxidoreductase subunit 2: L3I90_12910; NAD(P)H-quinone oxidoreductase subunit 3: ndhC (L3I90_03620); NAD(P)H-quinone oxidoreductase subunit 4: L3I90_04765, L3I90_11110, ndhD1 (L3I90_13175), L3I90_13340; NAD(P)H-quinone oxidoreductase subunit 4L: nuoK (L3I90_01610); NAD(P)H-quinone oxidoreductase subunit 5: L3I90_01405, L3I90_04770, L3I90_11105; NAD(P)H-quinone oxidoreductase subunit 6: L3I90_01615; NAD(P)H-quinone oxidoreductase subunit H: L3I90_07755; NAD(P)H-quinone oxidoreductase subunit I: ndhI (L3I90_01620); NAD(P)H-quinone oxidoreductase subunit J: L3I90_03610; NAD(P)H-quinone oxidoreductase subunit K: L3I90_03615; NAD(P)H-quinone oxidoreductase subunit L: L3I90_07885; NAD(P)H-quinone oxidoreductase subunit M: L3I90_02515; NAD(P)H-quinone oxidoreductase subunit N: L3I90_02540; bidirectional [NiFe] hydrogenase diaphorase subunit: hoxE (L3I90_08850); bidirectional [NiFe] hydrogenase diaphorase subunit: L3I90_08845; bidirectional [NiFe] hydrogenase diaphorase subunit: hoxU (L3I90_08840).
- D-Ribose 5-phosphate <=> 5-Phospho-alpha-D-ribose 1-diphosphate. ATP + D-Ribose 5-phosphate <=> AMP + 5-Phospho-alpha-D-ribose 1-diphosphate (R01049, EC 2.7.6.1). Catalysed by ribose-phosphate pyrophosphokinase: L3I90_04750.
- Plastoquinol + Oxidized plastocyanin => Plastoquinone + Reduced plastocyanin. Plastoquinol + 2 Oxidized plastocyanin + 2 H+ <=> Plastoquinone + 2 Reduced plastocyanin + 4 H+ (R03817, EC 7.1.1.6). Catalysed by cytochrome b6-f complex iron-sulfur subunit: L3I90_13200, L3I90_16790.
